One subsystem of PS_utrecht_gapfilled_RCH2-fructose (NJPBioInfoProjects/bf768_final_project_psimiae_database), a genome-scale metabolic model of an organism or community that the file does not name: 3 reactions.
The model file names no subsystems; reactions are grouped by the subsystem or pathway that their identifiers have in BiGG, VMH, KEGG or MetaCyc, so a group may be only a fragment of its pathway.

- 2 H+ + UMP + N-Acetyl-D-glucosamine1-phosphate → UDP-N-acetylglucosamine + H2O in the cytosol. UDP-N-acetyl-D-glucosamine pyrophosphohydrolase (periplasm) (EC 3.6.1.45), no gene assigned. MetaNetX MNXR138894.
- H2O + Glycerone-phosphate → Glycerone + Phosphate in the cytosol. Glycerone phosphate phosphohydrolase (alkaline optimum) (EC 3.1.3.2, 3.1.3.1), no gene assigned. Rhea 51731, 51729; KEGG R01010; MetaNetX MNXR95764.
- D-Fructose → D-Glucose in the cytosol. D-glucose aldose-ketose-isomerase (EC 5.3.1.5), no gene assigned. KEGG R00307; MetaNetX MNXR138924.

Subsystem: Alternate Carbon Metabolism